Path2Models BMID000000141804: Sulfur metabolism
Organism: Sulfurimonas autotrophica (strain ATCC BAA-671 / DSM 16294 / JCM 11897 / OK10)
9 reactions and 15 genes.
The model assigns no subsystems; reactions are grouped by the KEGG pathway of their KEGG reaction, so a group may be only a fragment of its pathway. Arrows are two-way because the pipeline did not curate directions.

- acetate + L-cysteine zwitterion ⇌ O-acetyl-L-serine zwitterion + hydrogen sulfide in the intracellular. O3-acetyl-L-serine:hydrogen-sulfide 2-amino-2-carboxyethyltransferase (EC 2.5.1.47, 2.5.1.49, 2.5.1.65, 4.2.99.8), encoded by Saut_1775 or MetaCyc_GH0V_1822_MONOMER.
- CoA + O-acetyl-L-serine zwitterion ⇌ acetyl-CoA(4-) + L-serine in the intracellular. acetyl-CoA:L-serine O-acetyltransferase (EC 2.3.1.30), encoded by Saut_1096 or MetaCyc_GH0V_1129_MONOMER.
- 3 H2O + 3 NADP(+) + hydrogen sulfide ⇌ 3 H(+) + 3 NADPH + HSO(3)(-) in the intracellular. hydrogen-sulfide:NADP+ oxidoreductase (EC 1.8.1.2, 1.8.2.2), encoded by MetaCyc_GH0V_749_MONOMER.
- H(+) + thioredoxin disulfide + adenosine 3',5'-bisphosphate + HSO(3)(-) ⇌ thioredoxin + 3'-phosphoadenosine-5'-phosphosulfate in the intracellular. adenosine 3',5'-bisphosphate,sulfite:oxidized-thioredoxin oxidoreductase (3'-phosphoadenosine-5'-phosphosulfate -forming) (EC 1.8.4.8), encoded by MetaCyc_GH0V_2057_MONOMER.
- H(+) + 3'-phosphoadenosine-5'-phosphosulfate + ADP ⇌ adenosine 5'-phosphosulfate + ATP in the intracellular. ATP:adenylylsulfate 3'-phosphotransferase (EC 2.7.1.25), encoded by Saut_0264 or Saut_0265 or MetaCyc_GH0V_269_MONOMER or MetaCyc_GH0V_270_MONOMER.
- H(+) + ATP + sulfate ⇌ diphosphate(3-) + adenosine 5'-phosphosulfate in the intracellular. ATP:sulfate adenylyltransferase (EC 2.7.7.4), encoded by Saut_0261 or Saut_1527 or MetaCyc_GH0V_267_MONOMER or MetaCyc_GH0V_268_MONOMER or MetaCyc_GH0V_1563_MONOMER.
- H2O + 3'-phosphoadenosine-5'-phosphosulfate ⇌ adenosine 5'-phosphosulfate + phosphate in the intracellular. 3'-Phospho-5'-adenylyl sulfate 3'-phosphohydrolase (EC 3.1.3.7), encoded by Saut_0265 or Saut_0264.
- H(+) + sulfate + ADP ⇌ adenosine 5'-phosphosulfate + phosphate in the intracellular. ADP:sulfate adenylyltransferase (EC 2.7.7.5), encoded by Saut_0261 or Saut_1527.
- H2O + adenosine 5'-phosphosulfate ⇌ 2 H(+) + AMP + sulfate in the intracellular. Adenylylsulfate sulfohydrolase (EC 3.6.2.1), encoded by Saut_0261 or Saut_1527.